filtered-Reactions.tbl (DriesClose/Validation-PaRMMoSaHN): ethylbenzene degradation (anaerobic)
Organism: an organism or community that the file does not name
19 reactions and 2 genes.

- CoA + 3-Oxoadipyl-CoA → Acetyl-CoA + Succinyl-CoA in the cytosol. Succinyl-CoA:acetyl-CoA C-acyltransferase (EC 2.3.1.9, 2.3.1.16), encoded by HFBJIN_02335 or HFBJIN_18645.
- Acetyl-CoA + Propionyl-CoA ⇌ CoA + 2-Methylacetoacetyl-CoA in the cytosol. acetyl-CoA:propanoyl-CoA 2-C-acetyltransferase (EC 2.3.1.9, 2.3.1.16), encoded by HFBJIN_02335 or HFBJIN_18645.
- Acetyl-CoA + Butyryl-CoA ⇌ CoA + 3-Oxohexanoyl-CoA in the cytosol. butanoyl-CoA:acetyl-CoA C-butanoyltransferase (EC 2.3.1.9, 2.3.1.16), encoded by HFBJIN_02335 or HFBJIN_18645.
- Acetyl-CoA + Octanoyl-CoA ⇌ CoA + 3-Oxodecanoyl-CoA in the cytosol. Octanoyl-CoA:acetyl-CoA C-acyltransferase (EC 2.3.1.9, 2.3.1.16), encoded by HFBJIN_02335 or HFBJIN_18645.
- Acetyl-CoA + Myristoyl-CoA ⇌ CoA + 3-Oxopalmitoyl-CoA in the cytosol. myristoyl-CoA:acetylCoA C-myristoyltransferase (EC 2.3.1.9, 2.3.1.16), encoded by HFBJIN_02335 or HFBJIN_18645.
- Acetyl-CoA + Decanoyl-CoA ⇌ CoA + 3-Oxododecanoyl-CoA in the cytosol. Decanoyl-CoA:acetyl-CoA C-acyltransferase (EC 2.3.1.9, 2.3.1.16), encoded by HFBJIN_02335 or HFBJIN_18645.
- Acetyl-CoA + Hexanoyl-CoA ⇌ CoA + 3-Oxooctanoyl-CoA in the cytosol. Hexanoyl-CoA:acetyl-CoA C-acyltransferase (EC 2.3.1.9, 2.3.1.16), encoded by HFBJIN_02335 or HFBJIN_18645.
- CoA + Benzoyl acetyl-CoA ⇌ H+ + Acetyl-CoA + Benzoyl-CoA in the cytosol. rxn03796 (EC 2.3.1.9, 2.3.1.16), encoded by HFBJIN_02335 or HFBJIN_18645.
- Acetyl-CoA + Acyl-CoA ⇌ CoA + 3-Oxoacyl-CoA in the cytosol. Acyl-CoA:acetyl-CoA C-acyltransferase (EC 2.3.1.9, 2.3.1.16), encoded by HFBJIN_02335 or HFBJIN_18645.
- Acetyl-CoA + Lauroyl-CoA ⇌ CoA + 3-Oxotetradecanoyl-CoA in the cytosol. Lauroyl-CoA:acetyl-CoA C-acyltransferase (EC 2.3.1.9, 2.3.1.16), encoded by HFBJIN_02335 or HFBJIN_18645.
- Acetyl-CoA + OPC6-CoA ⇌ CoA + 3-Oxo-OPC8-CoA in the cytosol. rxn07681 (EC 2.3.1.9, 2.3.1.16), encoded by HFBJIN_02335 or HFBJIN_18645.
- Acetyl-CoA + OPC4-CoA ⇌ CoA + 3-Oxo-OPC6-CoA in the cytosol. rxn07685 (EC 2.3.1.9, 2.3.1.16), encoded by HFBJIN_02335 or HFBJIN_18645.
- Acetyl-CoA + (+)-7-Isojasmonic acid CoA ⇌ CoA + 3-Oxo-OPC4-CoA in the cytosol. rxn07689 (EC 2.3.1.9, 2.3.1.16), encoded by HFBJIN_02335 or HFBJIN_18645.
- Acetyl-CoA + (4Z,7Z,10Z,13Z,16Z,19Z)-Docosahexaenoyl-CoA ⇌ CoA + (6Z,9Z,12Z,15Z,18Z,21Z)-3-Oxotetracosahexa-6,9,12,15,18,21-enoyl-CoA in the cytosol. rxn07727 (EC 2.3.1.9, 2.3.1.16), encoded by HFBJIN_02335 or HFBJIN_18645.
- Acetyl-CoA + (4Z,7Z,10Z,13Z,16Z)-Docosapentaenoyl-CoA ⇌ CoA + (6Z,9Z,12Z,15Z,18Z)-3-Oxotetracosapenta-6,9,12,15,18-enoyl-CoA in the cytosol. rxn07743 (EC 2.3.1.9, 2.3.1.16), encoded by HFBJIN_02335 or HFBJIN_18645.
- CoA + 7-Methyl-3-oxo-6-octenoyl-CoA ⇌ Acetyl-CoA + 5-Methylhex-4-enoyl-CoA in the cytosol. 7-methyl-3-oxo-6-octenoyl-CoA:acetyl-CoA C-acyltransferase (EC 2.3.1.9, 2.3.1.16), encoded by HFBJIN_02335 or HFBJIN_18645.
- CoA + 5-Methyl-3-oxo-4-hexenoyl-CoA ⇌ H+ + Acetyl-CoA + Dimethylacryloyl-CoA in the cytosol. 3-methylcrotonyl-CoA:acetyl-CoA C-acyltransferase (EC 2.3.1.9, 2.3.1.16), encoded by HFBJIN_02335 or HFBJIN_18645.
- CoA + 3alpha,7alpha-Dihydroxy-5beta-24-oxocholestanoyl-CoA → Propionyl-CoA + Chenodeoxyglycocholoyl-CoA in the cytosol. acetyl-CoA C-acyltransferase, putative / 3-ketoacyl-CoA thiolase, putative (EC 2.3.1.9, 2.3.1.16), encoded by HFBJIN_02335 or HFBJIN_18645.
- CoA + 3-Oxostearoyl-CoA → H+ + Acetyl-CoA + Palmitoyl-CoA in the cytosol. 3-ketoacyl-CoA thiolase (EC 2.3.1.9, 2.3.1.16), encoded by HFBJIN_02335 or HFBJIN_18645.